One subsystem of EMBL GEMs Ruminococcus gnavus AGR2154, a genome-scale metabolic model of Ruminococcus gnavus AGR2154: 3 reactions and 4 genes.
The model file names no subsystems; reactions are grouped by the subsystem or pathway that their identifiers have in BiGG, VMH, KEGG or MetaCyc, so a group may be only a fragment of its pathway.

- D-Fructose 1-phosphate <-> Dihydroxyacetone phosphate + D-Glyceraldehyde in the cytosol. D Fructose 1 phosphate D glyceraldehyde 3 phosphate lyase (EC 4.1.2.13), encoded by WP_009245138.1.
- H+ [extracellular space] + L-Rhamnose [extracellular space] -> H+ [cytosol] + L-Rhamnose [cytosol]. L-rhamnose transport via proton symport, no gene assigned.
- NAD+ + D-Sorbitol -> D-Fructose + H+ + NADH in the cytosol. D sorbitol dehydrogenase  D fructose producing (EC 1.1.1.15), encoded by WP_024853094.1 or WP_024853109.1 or WP_024853689.1.

Subsystem: Fructose and mannose metabolism